One subsystem of matlab (sysbiolux/ISB705MetabolicNetworkModeling), a genome-scale metabolic model of Homo sapiens: 8 reactions and 25 genes.

1. Leukotriene-C4 Synthase, EC 4.4.1.20
   Leukotriene A4 + Reduced Glutathione => Leukotriene C4  (cytosol)
   Genes: LTC4S
   Evidence: PMID 8052639, 7937884

2. Gamma-Glutamyltransferase, EC 2.3.2.2
   H+ + Leukotriene C4 => Leukotriene D4 + 5-L-Gamma-Glutamyl Amino Acid  (extracellular space)
   Genes: GGT5 or GGT1 or GGT7 or GGT6 or GGT3P
   Evidence: PMID 6122208

3. Membrane Dipeptidase, EC 3.4.13.19
   H2O + Leukotriene D4 => Glycine + Leukotriene E4  (extracellular space)
   Genes: DPEP1 or DPEP3 or DPEP2
   Evidence: PMID 3563417, 6293969

4. Carbonyl Reductase (NADPH), EC 1.1.1.184
   NADP+ + Leukotriene B4 => H+ + NADPH + 12-Oxo-Leukotriene B4  (mitochondrion)
   Genes: DHRS4 or CBR1 or CBR3
   Evidence: PMID 7929234, 1326548

5. Leukotriene-B4 20-Monooxygenase, EC 1.14.13.30
   Oxygen + H+ + NADPH + Leukotriene B4 => H2O + NADP+ + W-Hydroxyl Leukotriene B4  (cytosol)
   Genes: CYP4F11 or CYP4F22 or CYP4F2 or CYP4F8 or CYP4F3

6. Alcohol Dehydrogenase, EC 1.1.1.1
   NAD+ + W-Hydroxyl Leukotriene B4 <=> H+ + NADH + 20-Oxo-Leukotriene B4  (cytosol)
   Genes: ADHFE1 or ADH6 or ADH1A or ADH7 or ADH1B or ADH5 or ADH4 or ADH1C
   Evidence: PMID 9862787, 11368003, 9799565

7. Leukotriene-B4 20-Monooxygenase, EC 1.14.13.30
   Oxygen + H+ + NADPH + Leukotriene B4 => H2O + NADP+ + W-Hydroxyl Leukotriene B4  (mitochondrion)
   Genes: CYP4F11 or CYP4F22 or CYP4F2 or CYP4F8 or CYP4F3

8. Carbonyl Reductase (NADPH), EC 1.1.1.184
   NADP+ + 10,11-Dihydro-12-Epi-Leukotriene B4 <=> H+ + NADPH + 10,11-Dihydro-12-Oxo-Ltb4  (cytosol)
   Genes: DHRS4 or CBR1 or CBR3

Genes: LTC4S, GGT5, GGT1, GGT7, GGT6, GGT3P, DPEP1, DPEP3, DPEP2, DHRS4, CBR1, CBR3, CYP4F11, CYP4F22, CYP4F2, CYP4F8, CYP4F3, ADHFE1, ADH6, ADH1A, ADH7, ADH1B, ADH5, ADH4, ADH1C

Subsystem: Leukotriene metabolism